Pyruvate metabolism in Streptococcus agalactiae GB00264
Subsystem of AGORA2 Streptococcus agalactiae GB00264, a genome-scale metabolic model of Streptococcus agalactiae GB00264, version 2.01. It holds 22 reactions and 37 genes.

reaction | equation | compartment | EC | gene rule | PMID
ACKr: acetate kinase | Acetate + ATP ⇌ Acetyl phosphate + ADP | cytosol | 2.7.2.1 | WP_000047534.1 or SAG0322_RS119110 | -
PTAr: phosphotransacetylase | Acetyl-CoA + phosphate ⇌ Acetyl phosphate + CoA | cytosol | 2.3.1.8 | WP_032455489.1 or SAG0322_RS116500 | -
ACTD: acetoin dehydrogenase | (R)-Acetoin + NAD+ → Diacetyl + H+ + NADH | cytosol | 1.1.1.5 | SAG0322_RS113235 | -
ACTNR: (R)-Acetoin racemase | (R)-Acetoin ⇌ (S)-Acetoin | cytosol | - | SAG0322_RS115635 or SAG0322_RS115835 or WP_000106178.1 | -
ALCD19: alcohol dehydrogenase (glycerol) | D-Glyceraldehyde + H+ + NADH ⇌ Glycerol + NAD+ | cytosol | 1.1.1.1 | SAG0322_RS114675 or QOR44_RS07990 or SAG0322_RS114680 | -
LACL: S lactate acetaldehyde lyase formate forming | L-lactate → Acetaldehyde + Formate | cytosol | - | SAG0322_RS119465 | -
ACALD: acetaldehyde dehydrogenase (acetylating) | Acetaldehyde + CoA + NAD+ ⇌ Acetyl-CoA + H+ + NADH | cytosol | 1.2.1.10 | SAG0322_RS114675 | -
ACCOACL: Acetyl-CoA:carbon-dioxide ligase (ADP-forming) | Acetyl-CoA + Carboxybiotin-carboxyl-carrier protein → Holocarboxylase (biotin covalent bound to Lys residue of apoC) + Malonyl-CoA | cytosol | 6.4.1.2 | SAG0322_RS118290 and SAG0322_RS118295 | -
L_LACD: L-Lactate dehydrogenase, irreversible | 2 Ferricytochrome c + L-lactate → 2 Ferrocytochrome C + 2 H+ + Pyruvate | cytosol | - | WP_000197055.1 or SAG0322_RS113530 or SAG0322_RS113055 or QOR44_RS04470 | -
ACHBS: 2-aceto-2-hydroxybutanoate synthase | 2-Oxobutanoate + H+ + Pyruvate → (S)-2-Aceto-2-hydroxybutanoate + CO2 | cytosol | 2.2.1.6 | WP_000140346.1 | -
LDH_D: D-Lactate Dehydrogenase | D-lactate + NAD+ ⇌ H+ + NADH + Pyruvate | cytosol | 1.1.1.28 | SAG0322_RS117650 or SAG0322_RS117650 | -
PFL: pyruvate formate lyase | CoA + Pyruvate → Acetyl-CoA + Formate | cytosol | 2.3.1.54 | (SAG0322_RS113815 or SAG0322_RS118975) or (SAG0322_RS118945 or SAG0322_RS112440) | -
L_LACD2: L-Lactate dehydrogenase (ubiquinone) | L-lactate + Ubiquinone-8 → Pyruvate + Ubiquinol-8 | cytosol | 1.1.2.3 | WP_000197055.1 or SAG0322_RS113055 or SAG0322_RS113530 or QOR44_RS04470 | -
L_LACD3: L-Lactate dehydrogenase (menaquinone) | L-lactate + Menaquinone 8 → Menaquinol 8 + Pyruvate | cytosol | 1.1.2.3 | WP_000197055.1 or SAG0322_RS113055 or SAG0322_RS113530 or QOR44_RS04470 | -
ME2: Malic Enzyme (NADP) | L-malate + NADP+ → CO2 + NADPH + Pyruvate | cytosol | 1.1.1.40 | SAG0322_RS115520 | -
PPCr: phosphoenolpyruvate carboxylase, reversible | H+ + Oxaloacetate + phosphate ⇌ CO2 + H2O + Phosphoenolpyruvate | cytosol | 4.1.1.31 | WP_000019267.1 or SAG0322_RS117500 | -
DHAPT: Dihydroxyacetone phosphotransferase | glycerone + Phosphoenolpyruvate → Dihydroxyacetone phosphate + Pyruvate | cytosol | 2.7.1.121 | SAG0322_RS114155 or SAG0322_RS114155 or SAG0322_RS114160 or SAG0322_RS114165 | -
PPIACPT: Pyrophosphate:acetate phosphotransferase | Acetate + Diphosphate → Acetyl phosphate + phosphate | cytosol | - | SAG0322_RS119735 or WP_000237846.1 or SAG0322_RS120040 or arcC | -
D_LACD: D-Lactate dehydrogenase irreversible | 2 Ferricytochrome c + D-lactate → 2 Ferrocytochrome C + 2 H+ + Pyruvate | cytosol | 1.1.2.4, 1.1.2.5 | SAG0322_RS117650 | -
GLYOX: Hydroxyacylglutathione Hydrolase | H2O + (R)-S-lactoylglutathionate(1-) → Reduced glutathione + H+ + D-lactate | cytosol | 3.1.2.6 | SAG0322_RS113230 | -
LGTHL: Lactoylglutathione Lyase | Reduced glutathione + methylglyoxal → (R)-S-lactoylglutathionate(1-) | cytosol | 4.4.1.5 | SAG0322_RS112065 or gloA | -
LDH_D2: D-lactate dehydrogenase | D-lactate + Ubiquinone-8 → Pyruvate + Ubiquinol-8 | cytosol | 1.1.2.4 | SAG0322_RS117650 | -

Genes: SAG0322_RS114675, SAG0322_RS118290, SAG0322_RS118295, WP_000140346.1, WP_000047534.1, SAG0322_RS119110, SAG0322_RS113235, SAG0322_RS115635, SAG0322_RS115835, WP_000106178.1, QOR44_RS07990, SAG0322_RS114680, SAG0322_RS114155, SAG0322_RS114160, SAG0322_RS114165, SAG0322_RS117650, SAG0322_RS113230, SAG0322_RS119465, SAG0322_RS112065, gloA, WP_000197055.1, SAG0322_RS113530, SAG0322_RS113055, QOR44_RS04470, SAG0322_RS115520, SAG0322_RS113815, SAG0322_RS118975, SAG0322_RS118945, SAG0322_RS112440, WP_000019267.1, SAG0322_RS117500, SAG0322_RS119735, WP_000237846.1, SAG0322_RS120040, arcC, WP_032455489.1, SAG0322_RS116500